AGORA2 Helicobacter pylori Hp A 17: Inositol phosphate metabolism
Organism: Helicobacter pylori Hp A 17
3 reactions and 4 genes.
Reactions are grouped by the subsystem they have in other AGORA2 strains.

1. Inositol-1, 4, 5-Trisphosphate 3-Kinase
   ATP + 1D-myo-inositol 1,4,5-trisphosphate(6-) => ADP + H+ + 1D-myo-inositol 1,3,4,5-tetrakisphosphate(8-)  (cytoplasm)
   Genes: AYS14_RS02045 or WP_000833917.1
   MetaNetX MNXR101564

2. myo-Inositol-hexakisphosphate 6-phosphohydrolase
   H2O + myo-inositol hexakisphosphate(12-) <=> myo-inositol 1,3,4,5,6-pentakisphosphate(10-) + phosphate  (cytoplasm)
   Genes: AYS14_RS03445

3. ATP:1-phosphatidyl-1D-myo-inositol-4-phosphate 5-phosphotransferase
   ATP + 1-phosphatidyl-1D-myo-inositol 4-phosphate(3-) <=> ADP + H+ + phosphatidylinositol 4,5-bisphosphate  (cytoplasm)
   Genes: WP_001164295.1

Genes: AYS14_RS02045, WP_000833917.1, AYS14_RS03445, WP_001164295.1